Purine synthesis in Streptococcus dysgalactiae subsp equisimilis GGS 124
Subsystem of AGORA2 Streptococcus dysgalactiae subsp equisimilis GGS 124, a genome-scale metabolic model of Streptococcus dysgalactiae subsp equisimilis GGS 124, version 2.01. It holds 11 reactions and 11 genes.

- N6-(1,2-Dicarboxyethyl)-AMP ⇌ AMP + Fumarate in the cytosol. adenylsuccinate lyase (EC 4.3.2.2), encoded by (WP_003056595.1 or SDEG_RS00285) or (SDEG_RS00285 or WP_003056595.1).
- (S)-2-[5-Amino-1-(5-phospho-D-ribosyl)imidazole-4-carboxamido]succinate ⇌ 5-Amino-1-(5-Phospho-D-ribosyl)imidazole-4-carboxamide + Fumarate in the cytosol. adenylosuccinate lyase (EC 4.3.2.2), encoded by (WP_003056595.1 or SDEG_RS00285) or (SDEG_RS00285 or WP_003056595.1).
- 10-Formyltetrahydrofolate + 5-Amino-1-(5-Phospho-D-ribosyl)imidazole-4-carboxamide ⇌ 5-Formamido-1-(5-phospho-D-ribosyl)imidazole-4-carboxamide + 5,6,7,8-Tetrahydrofolate in the cytosol. Phosphoribosylaminoimidazolecarboxamide Formyltransferase (EC 2.1.2.3), encoded by 486410.3.28_12.peg.
- H2O + IMP ⇌ 5-Formamido-1-(5-phospho-D-ribosyl)imidazole-4-carboxamide in the cytosol. IMP Cyclohydrolase (EC 2.1.2.3, 3.5.4.10), encoded by 486410.3.28_12.peg.
- L-glutamine + H2O + 5-Phospho-alpha-D-ribose 1-diphosphate → L-glutamate + Diphosphate + 5-Phospho-beta-D-ribosylamine in the cytosol. Glutamine Phosphoribosyldiphosphate Amidotransferase (EC 2.4.2.14), encoded by 486410.3.25.peg.
- ATP + Glycine + 5-Phospho-beta-D-ribosylamine → ADP + N1-(5-Phospho-D-ribosyl)glycinamide + H+ + phosphate in the cytosol. phosphoribosylglycinamide synthetase (EC 6.3.4.13), encoded by 486410.3.30.peg.
- 10-Formyltetrahydrofolate + N1-(5-Phospho-D-ribosyl)glycinamide → N2-Formyl-N1-(5-phospho-D-ribosyl)glycinamide + H+ + 5,6,7,8-Tetrahydrofolate in the cytosol. phosphoribosylglycinamide formyltransferase, irreversible (EC 2.1.2.2), encoded by 486410.3.27_3.peg.
- ATP + N2-Formyl-N1-(5-phospho-D-ribosyl)glycinamide + L-glutamine + H2O → ADP + 2-(Formamido)-N1-(5-phospho-D-ribosyl)acetamidine + L-glutamate + H+ + phosphate in the cytosol. Phosphoribosylformylglycinamidine Synthase (EC 6.3.5.3), encoded by 486410.3.24_5_6.peg or 486410.3.24_5_6.peg.
- ATP + 2-(Formamido)-N1-(5-phospho-D-ribosyl)acetamidine → ADP + 5-amino-1-(5-phospho-D-ribosyl)imidazole + 2 H+ + phosphate in the cytosol. phosphoribosylaminoimidazole synthase (EC 6.3.3.1), encoded by 486410.3.26_8.peg.
- 5-amino-1-(5-phospho-D-ribosyl)imidazole + ATP + Bicarbonate → 5-amino-1-(5-phospho-D-ribosyl)imidazole-4-carboxylate + ADP + H+ + phosphate in the cytosol. Phosphoribosylaminoimidazole carboxylase (EC 4.1.1.21), encoded by 486410.3.31_22.peg or 486410.3.32_9.peg.
- 5-amino-1-(5-phospho-D-ribosyl)imidazole-4-carboxylate + L-aspartate + ATP → (S)-2-[5-Amino-1-(5-phospho-D-ribosyl)imidazole-4-carboxamido]succinate + ADP + H+ + phosphate in the cytosol. phosphoribosylaminoimidazolesuccinocarboxamide synthase (EC 6.3.2.6), encoded by 486410.3.23_10.peg.

Genes: WP_003056595.1, SDEG_RS00285, 486410.3.28_12.peg, 486410.3.31_22.peg, 486410.3.32_9.peg, 486410.3.27_3.peg, 486410.3.25.peg, 486410.3.30.peg, 486410.3.26_8.peg, 486410.3.23_10.peg, 486410.3.24_5_6.peg